# Biosynthesis of cofactors - Glutamicibacter arilaitensis
KEGG pathway aai01240
Organism: Glutamicibacter arilaitensis (Prokaryotes > Bacteria > Actinomycetota > Glutamicibacter)
The steps and any description are KEGG's general ones. This genome's genes are matched to them by orthology.
Class: Pathway map

## NAD biosynthesis, aspartate => quinolinate => NAD (module M00115, complete in this genome)
1. L-Aspartate => Iminoaspartate. L-Aspartate + Oxygen <=> Iminoaspartate + Hydrogen peroxide (R00481, EC 1.4.3.16). Catalysed by L-aspartate oxidase: nadB (AARI_13460). Alternatively: L-Aspartate + NAD+ <=> Iminoaspartate + NADH + H+ (R07410, EC 1.4.1.21). Catalysed by aspartate dehydrogenase: AARI_04360. Alternatively: L-Aspartate + NADP+ <=> Iminoaspartate + NADPH + H+ (R07407, EC 1.4.1.21). Catalysed by aspartate dehydrogenase: AARI_04360.
2. Iminoaspartate => Quinolinate. Quinolinate + 2 H2O + Orthophosphate <=> Iminoaspartate + Glycerone phosphate (R04292, EC 2.5.1.72). Catalysed by quinolinate synthase: nadA (AARI_13450).
3. Quinolinate => Nicotinate D-ribonucleotide. Nicotinate D-ribonucleotide + Diphosphate + CO2 <=> Quinolinate + 5-Phospho-alpha-D-ribose 1-diphosphate (R03348, EC 2.4.2.19). Catalysed by nicotinate-nucleotide pyrophosphorylase (carboxylating): nadC (AARI_13470).
4. Nicotinate D-ribonucleotide => Deamino-NAD+. ATP + Nicotinate D-ribonucleotide <=> Diphosphate + Deamino-NAD+ (R03005, EC 2.7.7.18). Catalysed by nicotinate-nucleotide adenylyltransferase: nadD (AARI_18130).
5. Deamino-NAD+ => NAD+. ATP + Deamino-NAD+ + Ammonia <=> AMP + Diphosphate + NAD+ (R00189, EC 6.3.1.5). Catalysed by NAD+ synthase: nadE (AARI_01940).

## Pyrimidine ribonucleotide biosynthesis, UMP => UDP/UTP,CDP/CTP (module M00052, complete in this genome)
1. UMP <=> UDP. ATP + UMP <=> ADP + UDP (R00158, EC 2.7.4.22). Catalysed by uridylate kinase: pyrH (AARI_09660).
2. UDP <=> UTP. ATP + UDP <=> ADP + UTP (R00156, EC 2.7.4.6). Catalysed by nucleoside-diphosphate kinase: ndk (AARI_18250).
3. UTP => CTP. ATP + UTP + Ammonia <=> ADP + Orthophosphate + CTP (R00571, EC 6.3.4.2). Catalysed by CTP synthase: pyrG (AARI_11630). Alternatively: ATP + UTP + L-Glutamine + H2O <=> ADP + Orthophosphate + CTP + L-Glutamate (R00573, EC 6.3.4.2). Catalysed by CTP synthase: pyrG.
4. CTP <=> CDP. ATP + CDP <=> ADP + CTP (R00570, EC 2.7.4.6). Catalysed by nucleoside-diphosphate kinase: ndk.

## Coenzyme A biosynthesis, pantothenate => CoA (module M00120, complete in this genome)
1. Pantothenate => D-4'-Phosphopantothenate. ATP + Pantothenate <=> ADP + D-4'-Phosphopantothenate (R03018, EC 2.7.1.33). Catalysed by type I pantothenate kinase: coaA (AARI_23080).
2. D-4'-Phosphopantothenate => (R)-4'-Phosphopantothenoyl-L-cysteine. CTP + D-4'-Phosphopantothenate + L-Cysteine <=> CMP + Diphosphate + (R)-4'-Phosphopantothenoyl-L-cysteine (R04231, EC 6.3.2.5). Catalysed by phosphopantothenoylcysteine decarboxylase / phosphopantothenate---cysteine ligase: coaBC (AARI_17080).
3. (R)-4'-Phosphopantothenoyl-L-cysteine => Pantetheine 4'-phosphate. (R)-4'-Phosphopantothenoyl-L-cysteine <=> Pantetheine 4'-phosphate + CO2 (R03269, EC 4.1.1.36). Catalysed by phosphopantothenoylcysteine decarboxylase / phosphopantothenate---cysteine ligase: coaBC.
4. Pantetheine 4'-phosphate => Dephospho-CoA. ATP + Pantetheine 4'-phosphate <=> Diphosphate + Dephospho-CoA (R03035, EC 2.7.7.3). Catalysed by pantetheine-phosphate adenylyltransferase: coaD (AARI_14480).
5. Dephospho-CoA => CoA. ATP + Dephospho-CoA <=> ADP + CoA (R00130, EC 2.7.1.24). Catalysed by dephospho-CoA kinase: coaE (AARI_19270).

## Biotin biosynthesis, pimeloyl-ACP/CoA => biotin (module M00123, complete in this genome)
1. Pimeloyl-[acyl-carrier protein] => 8-Amino-7-oxononanoate. Pimeloyl-[acyl-carrier protein] + L-Alanine <=> 8-Amino-7-oxononanoate + Acyl-carrier protein + CO2 (R10124, EC 2.3.1.47). Catalysed by 8-amino-7-oxononanoate synthase: bioF (AARI_09500).
2. New starting compound: Pimeloyl-CoA => 8-Amino-7-oxononanoate. Pimeloyl-CoA + L-Alanine <=> 8-Amino-7-oxononanoate + CoA + CO2 (R03210, EC 2.3.1.47). Catalysed by 8-amino-7-oxononanoate synthase: bioF.
3. 8-Amino-7-oxononanoate => 7,8-Diaminononanoate. S-Adenosyl-L-methionine + 8-Amino-7-oxononanoate <=> S-Adenosyl-4-methylthio-2-oxobutanoate + 7,8-Diaminononanoate (R03231, EC 2.6.1.62). Catalysed by adenosylmethionine---8-amino-7-oxononanoate aminotransferase: bioA (AARI_09510).
4. 7,8-Diaminononanoate => Dethiobiotin. ATP + 7,8-Diaminononanoate + CO2 <=> ADP + Orthophosphate + Dethiobiotin (R03182, EC 6.3.3.3). Catalysed by dethiobiotin synthetase: bioD (AARI_09480).
5. Dethiobiotin => Biotin. Dethiobiotin + Sulfur donor + 2 S-Adenosyl-L-methionine + 2 e- + 2 H+ <=> Biotin + 2 L-Methionine + 2 5'-Deoxyadenosine (R01078, EC 2.8.1.6). Catalysed by biotin synthase: bioB (AARI_09520).

## Adenine ribonucleotide biosynthesis, IMP => ADP,ATP (module M00049, complete in this genome)
1. IMP => N6-(1,2-Dicarboxyethyl)-AMP. GTP + IMP + L-Aspartate <=> GDP + Orthophosphate + N6-(1,2-Dicarboxyethyl)-AMP (R01135, EC 6.3.4.4). Catalysed by adenylosuccinate synthase: purA (AARI_02240).
2. N6-(1,2-Dicarboxyethyl)-AMP => AMP. N6-(1,2-Dicarboxyethyl)-AMP <=> Fumarate + AMP (R01083, EC 4.3.2.2). Catalysed by adenylosuccinate lyase: purB (AARI_28760).
3. AMP => ADP. ATP + AMP <=> 2 ADP (R00127, EC 2.7.4.3). Catalysed by adenylate kinase: adk (AARI_23270).
4. ADP => ATP. ATP + NDP <=> ADP + Nucleoside triphosphate (R00331, EC 2.7.4.6). Catalysed by nucleoside-diphosphate kinase: ndk.

## C1-unit interconversion, prokaryotes (module M00140, complete in this genome)
1. Tetrahydrofolate => 5,10-Methylenetetrahydrofolate. 5,10-Methylenetetrahydrofolate + Glycine + H2O <=> Tetrahydrofolate + L-Serine (R00945, EC 2.1.2.1). Catalysed by glycine hydroxymethyltransferase: glyA (AARI_26190), glyA (AARI_27210).
2. 5,10-Methylenetetrahydrofolate <=> 5,10-Methenyltetrahydrofolate. 5,10-Methylenetetrahydrofolate + NADP+ <=> 5,10-Methenyltetrahydrofolate + NADPH (R01220, EC 1.5.1.5). Catalysed by methylenetetrahydrofolate dehydrogenase (NADP+) / methenyltetrahydrofolate cyclohydrolase: folD (AARI_07070).
3. 5,10-Methenyltetrahydrofolate <=> 10-Formyltetrahydrofolate. 5,10-Methenyltetrahydrofolate + H2O <=> 10-Formyltetrahydrofolate + H+ (R01655, EC 3.5.4.9). Catalysed by methylenetetrahydrofolate dehydrogenase (NADP+) / methenyltetrahydrofolate cyclohydrolase: folD.
4. 10-Formyltetrahydrofolate => Tetrahydrofolate. Tetrahydrofolate + Formate + ATP <=> ADP + Orthophosphate + 10-Formyltetrahydrofolate (R00943, EC 6.3.4.3). Catalysed by formate--tetrahydrofolate ligase: fhs (AARI_06420).

## Lipoic acid biosynthesis, plants and bacteria, octanoyl-ACP => dihydrolipoyl-E2/H (module M00881, complete in this genome)
1. Octanoyl-[acp] => [Lipoyl-carrier protein E2]-N6-octanoyl-L-lysine. Octanoyl-[acp] + Lipoyl-carrier protein E2 <=> [Lipoyl-carrier protein E2]-N6-octanoyl-L-lysine + Acyl-carrier protein (R12427, EC 2.3.1.181). Catalysed by lipoyl(octanoyl) transferase: lipB (AARI_20310).
2. [Lipoyl-carrier protein E2]-N6-octanoyl-L-lysine => Enzyme N6-(dihydrolipoyl)lysine. [Lipoyl-carrier protein E2]-N6-octanoyl-L-lysine + [Fe-S] cluster scaffold protein carrying a [4Fe-4S]2+ cluster + 2 S-Adenosyl-L-methionine + 2 Reduced [2Fe-2S] ferredoxin + 8 H+ <=> Enzyme N6-(dihydrolipoyl)lysine + [Fe-S] cluster scaffold protein + 2 Hydrogen sulfide + 4 Fe2+ + 2 L-Methionine + 2 5'-Deoxyadenosine + 2 Oxidized [2Fe-2S] ferredoxin (R12423, EC 2.8.1.8). Catalysed by lipoyl synthase: lipA (AARI_20320).
3. From the substrate of step 1: Octanoyl-[acp] => [Glycine cleavage system H]-N6-octanoyl-L-lysine. Octanoyl-[acp] + Glycine cleavage system H <=> [Glycine cleavage system H]-N6-octanoyl-L-lysine + Acyl-carrier protein (R12428, EC 2.3.1.181). Catalysed by lipoyl(octanoyl) transferase: lipB.
4. [Glycine cleavage system H]-N6-octanoyl-L-lysine => Dihydrolipoylprotein. [Glycine cleavage system H]-N6-octanoyl-L-lysine + [Fe-S] cluster scaffold protein carrying a [4Fe-4S]2+ cluster + 2 S-Adenosyl-L-methionine + 2 Reduced [2Fe-2S] ferredoxin + 8 H+ <=> Dihydrolipoylprotein + [Fe-S] cluster scaffold protein + 2 Hydrogen sulfide + 4 Fe2+ + 2 L-Methionine + 2 5'-Deoxyadenosine + 2 Oxidized [2Fe-2S] ferredoxin (R12424, EC 2.8.1.8). Catalysed by lipoyl synthase: lipA.

## Heme biosynthesis, plants and bacteria, glutamate => heme (module M00121, partly present)
1. L-Glutamate => L-Glutamyl-tRNA(Glu). tRNA(Glu) + L-Glutamate + ATP <=> L-Glutamyl-tRNA(Glu) + Diphosphate + AMP (R05578, EC 6.1.1.17). Catalysed by glutamyl-tRNA synthetase: AARI_03190, gltX (AARI_14300).
2. L-Glutamyl-tRNA(Glu) => (S)-4-Amino-5-oxopentanoate. L-Glutamyl-tRNA(Glu) + NADPH + H+ <=> (S)-4-Amino-5-oxopentanoate + tRNA(Glu) + NADP+ (R04109, EC 1.2.1.70). Catalysed by glutamyl-tRNA reductase: hemA (AARI_21510).
3. (S)-4-Amino-5-oxopentanoate => 5-Aminolevulinate. 5-Aminolevulinate <=> (S)-4-Amino-5-oxopentanoate (R02272, EC 5.4.3.8). Catalysed by glutamate-1-semialdehyde 2,1-aminomutase: hemL (AARI_21430).
4. 5-Aminolevulinate => Porphobilinogen. 2 5-Aminolevulinate <=> Porphobilinogen + 2 H2O (R00036, EC 4.2.1.24). Catalysed by porphobilinogen synthase: hemB (AARI_21440).
5. Porphobilinogen => Hydroxymethylbilane. 4 Porphobilinogen + H2O <=> Hydroxymethylbilane + 4 Ammonia (R00084, EC 2.5.1.61). Catalysed by hydroxymethylbilane synthase: hemC (AARI_21460).
6. Hydroxymethylbilane => Uroporphyrinogen III. Hydroxymethylbilane <=> Uroporphyrinogen III + H2O (R03165, EC 4.2.1.75). Catalysed by uroporphyrinogen-III synthase: hemD (AARI_21450), hemD (AARI_27370).
7. Uroporphyrinogen III => Coproporphyrinogen III. Uroporphyrinogen III <=> Coproporphyrinogen III + 4 CO2 (R03197, EC 4.1.1.37). Catalysed by uroporphyrinogen decarboxylase: hemE (AARI_21500).
8. Coproporphyrinogen III => Protoporphyrinogen IX. Reaction R03220 or R06895. No gene is listed for this step.
9. Protoporphyrinogen IX => Protoporphyrin. Protoporphyrinogen IX + 3 Oxygen <=> Protoporphyrin + 3 Hydrogen peroxide (R03222, EC 1.3.3.4). Catalysed by protoporphyrinogen/coproporphyrinogen III oxidase: hemG (AARI_21490).
10. Protoporphyrin => Heme. Protoporphyrin + Fe2+ <=> Heme + 2 H+ (R00310, EC 4.98.1.1). Catalysed by protoporphyrin/coproporphyrin ferrochelatase: hemH (AARI_03040), hemH (AARI_21470).

## Riboflavin biosynthesis, plants and bacteria, GTP => riboflavin/FMN/FAD (module M00125, partly present)
1. GTP => 2,5-Diamino-6-(5-phospho-D-ribosylamino)pyrimidin-4(3H)-one. GTP + 4 H2O <=> Formate + 2,5-Diamino-6-(5-phospho-D-ribosylamino)pyrimidin-4(3H)-one + 2 Orthophosphate (R00425, EC 3.5.4.25). Catalysed by 3,4-dihydroxy 2-butanone 4-phosphate synthase / GTP cyclohydrolase II: ribBA (AARI_19610).
2. 2,5-Diamino-6-(5-phospho-D-ribosylamino)pyrimidin-4(3H)-one => 5-Amino-6-(5'-phosphoribosylamino)uracil. 2,5-Diamino-6-(5-phospho-D-ribosylamino)pyrimidin-4(3H)-one + H2O <=> 5-Amino-6-(5'-phosphoribosylamino)uracil + Ammonia (R03459, EC 3.5.4.26). Catalysed by diaminohydroxyphosphoribosylaminopyrimidine deaminase / 5-amino-6-(5-phosphoribosylamino)uracil reductase: ribD (AARI_19630).
3. 5-Amino-6-(5'-phosphoribosylamino)uracil => 5-Amino-6-(5'-phospho-D-ribitylamino)uracil. 5-Amino-6-(5'-phospho-D-ribitylamino)uracil + NADP+ <=> 5-Amino-6-(5'-phosphoribosylamino)uracil + NADPH + H+ (R03458, EC 1.1.1.193). Catalysed by diaminohydroxyphosphoribosylaminopyrimidine deaminase / 5-amino-6-(5-phosphoribosylamino)uracil reductase: ribD.
4. 5-Amino-6-(5'-phospho-D-ribitylamino)uracil => 5-Amino-6-(1-D-ribitylamino)uracil. Reaction R07280. No gene is listed for this step.
5. New starting compound: D-Ribulose 5-phosphate => L-3,4-Dihydroxybutan-2-one 4-phosphate. D-Ribulose 5-phosphate <=> L-3,4-Dihydroxybutan-2-one 4-phosphate + Formate (R07281, EC 4.1.99.12). Catalysed by 3,4-dihydroxy 2-butanone 4-phosphate synthase / GTP cyclohydrolase II: ribBA.
6. 5-Amino-6-(1-D-ribitylamino)uracil + L-3,4-Dihydroxybutan-2-one 4-phosphate => 6,7-Dimethyl-8-(D-ribityl)lumazine. 5-Amino-6-(1-D-ribitylamino)uracil + L-3,4-Dihydroxybutan-2-one 4-phosphate <=> 6,7-Dimethyl-8-(D-ribityl)lumazine + 2 H2O + Orthophosphate (R04457, EC 2.5.1.78). Catalysed by 6,7-dimethyl-8-ribityllumazine synthase: ribH (AARI_09440), ribH (AARI_19600).
7. 6,7-Dimethyl-8-(D-ribityl)lumazine => Riboflavin. 2 6,7-Dimethyl-8-(D-ribityl)lumazine <=> Riboflavin + 5-Amino-6-(1-D-ribitylamino)uracil (R00066, EC 2.5.1.9). Catalysed by riboflavin synthase: ribE (AARI_19620).
8. Riboflavin => FMN. ATP + Riboflavin <=> ADP + FMN (R00549, EC 2.7.1.26). Catalysed by riboflavin kinase / FMN adenylyltransferase: ribF (AARI_10300).
9. FMN => FAD. ATP + FMN <=> Diphosphate + FAD (R00161, EC 2.7.7.2). Catalysed by riboflavin kinase / FMN adenylyltransferase: ribF.

## Menaquinone biosynthesis, chorismate (+ polyprenyl-PP) => menaquinol (module M00116, partly present)
1. Chorismate <=> Isochorismate (R01717, EC 5.4.4.2). Catalysed by menaquinone-specific isochorismate synthase: menF (AARI_24160).
2. Isochorismate => 2-Succinyl-5-enolpyruvyl-6-hydroxy-3-cyclohexene-1-carboxylate. Isochorismate + 2-Oxoglutarate <=> 2-Succinyl-5-enolpyruvyl-6-hydroxy-3-cyclohexene-1-carboxylate + CO2 (R08165, EC 2.2.1.9). Catalysed by 2-succinyl-5-enolpyruvyl-6-hydroxy-3-cyclohexene-1-carboxylate synthase: menD (AARI_24200).
3. 2-Succinyl-5-enolpyruvyl-6-hydroxy-3-cyclohexene-1-carboxylate => (1R,6R)-6-Hydroxy-2-succinylcyclohexa-2,4-diene-1-carboxylate. Reaction R08166. No gene is listed for this step.
4. (1R,6R)-6-Hydroxy-2-succinylcyclohexa-2,4-diene-1-carboxylate => 2-Succinylbenzoate. 2-Succinylbenzoate + H2O <=> (1R,6R)-6-Hydroxy-2-succinylcyclohexa-2,4-diene-1-carboxylate (R04031, EC 4.2.1.113). Catalysed by o-succinylbenzoate synthase: menC (AARI_24220).
5. 2-Succinylbenzoate => 2-Succinylbenzoyl-CoA. ATP + 2-Succinylbenzoate + CoA <=> AMP + Diphosphate + 2-Succinylbenzoyl-CoA (R04030, EC 6.2.1.26). Catalysed by o-succinylbenzoate---CoA ligase: menE (AARI_24540).
6. 2-Succinylbenzoyl-CoA => 1,4-Dihydroxy-2-naphthoyl-CoA. 2-Succinylbenzoyl-CoA <=> 1,4-Dihydroxy-2-naphthoyl-CoA + H2O (R07263, EC 4.1.3.36). Catalysed by naphthoate synthase: menB (AARI_24530).
7. 1,4-Dihydroxy-2-naphthoyl-CoA => 1,4-Dihydroxy-2-naphthoate. 1,4-Dihydroxy-2-naphthoyl-CoA + H2O <=> 1,4-Dihydroxy-2-naphthoate + CoA (R07262, EC 3.1.2.28). Catalysed by 1,4-dihydroxy-2-naphthoyl-CoA hydrolase: AARI_33920.
8. 1,4-Dihydroxy-2-naphthoate + all-trans-Polyprenyl diphosphate => Demethylmenaquinol. all-trans-Polyprenyl diphosphate + 1,4-Dihydroxy-2-naphthoate <=> Demethylmenaquinol + Diphosphate + CO2 (R10757, EC 2.5.1.74). Catalysed by 1,4-dihydroxy-2-naphthoate polyprenyltransferase: menA (AARI_24550).
9. Demethylmenaquinol => Menaquinol. Demethylmenaquinol + S-Adenosyl-L-methionine <=> Menaquinol + S-Adenosyl-L-homocysteine (R09736, EC 2.1.1.163). Catalysed by demethylmenaquinone methyltransferase / 2-methoxy-6-polyprenyl-1,4-benzoquinol methylase: AARI_01330.

## Heme biosynthesis, bacteria, glutamyl-tRNA => coproporphyrin III => heme (module M00926, partly present)
1. L-Glutamyl-tRNA(Glu) => (S)-4-Amino-5-oxopentanoate. Reaction R04109 (hemA), as in step 2 of module M00121.
2. (S)-4-Amino-5-oxopentanoate => 5-Aminolevulinate. Reaction R02272 (hemL), as in step 3 of module M00121.
3. 5-Aminolevulinate => Porphobilinogen. Reaction R00036 (hemB), as in step 4 of module M00121.
4. Porphobilinogen => Hydroxymethylbilane. Reaction R00084 (hemC), as in step 5 of module M00121.
5. Hydroxymethylbilane => Uroporphyrinogen III. Reaction R03165 (hemD), as in step 6 of module M00121.
6. Uroporphyrinogen III => Coproporphyrinogen III. Reaction R03197 (hemE), as in step 7 of module M00121.
7. Coproporphyrinogen III => Coproporphyrin III. Coproporphyrinogen III + 3 Oxygen <=> Coproporphyrin III + 3 Hydrogen peroxide (R04178, EC 1.3.3.15). Catalysed by protoporphyrinogen/coproporphyrinogen III oxidase: hemG.
8. Coproporphyrin III => Fe-coproporphyrin III. Fe-coproporphyrin III + 2 H+ <=> Coproporphyrin III + Fe2+ (R11329, EC 4.99.1.9). Catalysed by protoporphyrin/coproporphyrin ferrochelatase: hemH.
9. Fe-coproporphyrin III => Heme. Reaction R11522. No gene is listed for this step.

## Tetrahydrofolate biosynthesis, GTP => THF (module M00126, partly present)
1. GTP => Formamidopyrimidine nucleoside triphosphate. GTP + H2O <=> Formamidopyrimidine nucleoside triphosphate (R00428, EC 3.5.4.16). Catalysed by GTP cyclohydrolase IA: folE (AARI_00850).
2. Formamidopyrimidine nucleoside triphosphate => 2,5-Diaminopyrimidine nucleoside triphosphate. Formamidopyrimidine nucleoside triphosphate + H2O <=> 2,5-Diaminopyrimidine nucleoside triphosphate + Formate (R05046, EC 3.5.4.16). Catalysed by GTP cyclohydrolase IA: folE.
3. 2,5-Diaminopyrimidine nucleoside triphosphate <=> 2,5-Diamino-6-(5'-triphosphoryl-3',4'-trihydroxy-2'-oxopentyl)-amino-4-oxopyrimidine (R05048, EC 3.5.4.16). Catalysed by GTP cyclohydrolase IA: folE.
4. 2,5-Diamino-6-(5'-triphosphoryl-3',4'-trihydroxy-2'-oxopentyl)-amino-4-oxopyrimidine => 7,8-Dihydroneopterin 3'-triphosphate. 7,8-Dihydroneopterin 3'-triphosphate + H2O <=> 2,5-Diamino-6-(5'-triphosphoryl-3',4'-trihydroxy-2'-oxopentyl)-amino-4-oxopyrimidine (R04639, EC 3.5.4.16). Catalysed by GTP cyclohydrolase IA: folE.
5. 7,8-Dihydroneopterin 3'-triphosphate => Dihydroneopterin phosphate. Reaction R04638. No gene is listed for this step.
6. Dihydroneopterin phosphate => 7,8-Dihydroneopterin. Reaction R04621. No gene is listed for this step.
* Alternative to steps 5-6: 7,8-Dihydroneopterin 3'-triphosphate => 7,8-Dihydroneopterin. 7,8-Dihydroneopterin 3'-triphosphate + 3 H2O <=> 7,8-Dihydroneopterin + 3 Orthophosphate (R04620, EC 3.1.3.1). Catalysed by alkaline phosphatase D: AARI_03110.
7. 7,8-Dihydroneopterin => 6-(Hydroxymethyl)-7,8-dihydropterin. 7,8-Dihydroneopterin <=> Glycolaldehyde + 6-(Hydroxymethyl)-7,8-dihydropterin (R03504, EC 4.1.2.25). Catalysed by dihydroneopterin aldolase / 2-amino-4-hydroxy-6-hydroxymethyldihydropteridine diphosphokinase: folBK (AARI_00870).
8. 6-(Hydroxymethyl)-7,8-dihydropterin => 6-Hydroxymethyl-7,8-dihydropterin diphosphate. ATP + 6-(Hydroxymethyl)-7,8-dihydropterin <=> AMP + 6-Hydroxymethyl-7,8-dihydropterin diphosphate (R03503, EC 2.7.6.3). Catalysed by dihydroneopterin aldolase / 2-amino-4-hydroxy-6-hydroxymethyldihydropteridine diphosphokinase: folBK.
9. From the product of step 7: 6-(Hydroxymethyl)-7,8-dihydropterin => Dihydropteroate. 6-(Hydroxymethyl)-7,8-dihydropterin + 4-Aminobenzoate <=> Dihydropteroate + H2O (R03066, EC 2.5.1.15). Catalysed by dihydropteroate synthase: folP (AARI_00860), AARI_21170.
10. From the product of step 8: 6-Hydroxymethyl-7,8-dihydropterin diphosphate => Dihydropteroate. 6-Hydroxymethyl-7,8-dihydropterin diphosphate + 4-Aminobenzoate <=> Diphosphate + Dihydropteroate (R03067, EC 2.5.1.15). Catalysed by dihydropteroate synthase: folP, AARI_21170.
11. Dihydropteroate => Dihydrofolate. ATP + Dihydropteroate + L-Glutamate <=> ADP + Orthophosphate + Dihydrofolate (R02237, EC 6.3.2.12, 6.3.2.17). Catalysed by dihydrofolate synthase / folylpolyglutamate synthase: folC (AARI_18270).
12. Dihydrofolate <=> Tetrahydrofolate. Tetrahydrofolate + NAD+ <=> Dihydrofolate + NADH + H+ (R00936, EC 1.5.1.3). Catalysed by dihydrofolate reductase: folA (AARI_23860). Alternatively: Tetrahydrofolate + NADP+ <=> Dihydrofolate + NADPH + H+ (R00939, EC 1.5.1.3). Catalysed by dihydrofolate reductase: folA.

## De novo pyrimidine biosynthesis, glutamine (+ PRPP) => UMP (module M00051, partly present)
1. L-Glutamine => Carbamoyl phosphate. 2 ATP + L-Glutamine + HCO3- + H2O <=> 2 ADP + Orthophosphate + L-Glutamate + Carbamoyl phosphate (R00575, EC 6.3.5.5). Catalysed by carbamoyl-phosphate synthase large subunit: carB (AARI_17130); carbamoyl-phosphate synthase small subunit: carA (AARI_17140).
2. Carbamoyl phosphate => N-Carbamoyl-L-aspartate. Carbamoyl phosphate + L-Aspartate <=> Orthophosphate + N-Carbamoyl-L-aspartate (R01397, EC 2.1.3.2). Catalysed by aspartate carbamoyltransferase catalytic subunit: pyrB (AARI_17170).
3. N-Carbamoyl-L-aspartate => (S)-Dihydroorotate. (S)-Dihydroorotate + H2O <=> N-Carbamoyl-L-aspartate (R01993, EC 3.5.2.3). Catalysed by dihydroorotase: pyrC (AARI_17160), pyrC (AARI_31540).
4. (S)-Dihydroorotate => Orotate. (S)-Dihydroorotate + Quinone <=> Orotate + Hydroquinone (R01868, EC 1.3.5.2). Catalysed by dihydroorotate dehydrogenase: pyrD (AARI_16750). Alternatively: (S)-Dihydroorotate + NAD+ <=> Orotate + H+ + NADH (R01869, EC 1.3.1.14). Catalysed by dihydroorotate dehydrogenase electron transfer subunit: pyrDII (AARI_31530); dihydroorotate dehydrogenase (NAD+) catalytic subunit: pyrDI (AARI_31480).
5. Orotate + 5-Phospho-alpha-D-ribose 1-diphosphate => Orotidine 5'-phosphate. Orotidine 5'-phosphate + Diphosphate <=> Orotate + 5-Phospho-alpha-D-ribose 1-diphosphate (R01870, EC 2.4.2.10). Catalysed by orotate phosphoribosyltransferase: pyrE (AARI_01960).
6. Orotidine 5'-phosphate => UMP. Orotidine 5'-phosphate <=> UMP + CO2 (R00965, EC 4.1.1.23). Catalysed by orotidine-5'-phosphate decarboxylase: pyrF (AARI_17120).

## Thiamine biosynthesis, prokaryotes, AIR (+ DXP/glycine) => TMP/TPP (module M00895, partly present)
1. Sulfur-carrier protein => Adenylyl-[sulfur-carrier protein]. Reaction R07459. No gene is listed for this step.
2. Adenylyl-[sulfur-carrier protein] => Thiocarboxy-[sulfur-carrier protein]. Reaction R07461. No gene is listed for this step.
3. New starting compound: Glycine => Iminoglycine. Glycine + Oxygen <=> Iminoglycine + Hydrogen peroxide (R07463, EC 1.4.3.19). Catalysed by glycine oxidase: thiO (AARI_21870).
4. 1-Deoxy-D-xylulose 5-phosphate + Iminoglycine + Thiocarboxy-[sulfur-carrier protein] => 2-[(2R,5Z)-2-Carboxy-4-methylthiazol-5(2H)-ylidene]ethyl phosphate. 1-Deoxy-D-xylulose 5-phosphate + Iminoglycine + Thiocarboxy-[sulfur-carrier protein] <=> 2-[(2R,5Z)-2-Carboxy-4-methylthiazol-5(2H)-ylidene]ethyl phosphate + Sulfur-carrier protein + 2 H2O (R10247, EC 2.8.1.10). Catalysed by thiazole synthase: thiG (AARI_21850).
5. 2-[(2R,5Z)-2-Carboxy-4-methylthiazol-5(2H)-ylidene]ethyl phosphate => 2-(2-Carboxy-4-methylthiazol-5-yl)ethyl phosphate. Reaction R09977. No gene is listed for this step.
6. New starting compound: Aminoimidazole ribotide => 4-Amino-2-methyl-5-(phosphooxymethyl)pyrimidine. Aminoimidazole ribotide + S-Adenosyl-L-methionine <=> 4-Amino-2-methyl-5-(phosphooxymethyl)pyrimidine + 5'-Deoxyadenosine + L-Methionine + Formate + CO (R03472, EC 4.1.99.17). Catalysed by phosphomethylpyrimidine synthase: thiC (AARI_23980).
7. 4-Amino-2-methyl-5-(phosphooxymethyl)pyrimidine => 4-Amino-5-hydroxymethyl-2-methylpyrimidine diphosphate. ATP + 4-Amino-2-methyl-5-(phosphooxymethyl)pyrimidine <=> ADP + 4-Amino-5-hydroxymethyl-2-methylpyrimidine diphosphate (R04509, EC 2.7.4.7). Catalysed by hydroxymethylpyrimidine/phosphomethylpyrimidine kinase: thiD (AARI_00570).
8. 4-Amino-5-hydroxymethyl-2-methylpyrimidine diphosphate + 2-(2-Carboxy-4-methylthiazol-5-yl)ethyl phosphate => Thiamin monophosphate. 4-Amino-5-hydroxymethyl-2-methylpyrimidine diphosphate + 2-(2-Carboxy-4-methylthiazol-5-yl)ethyl phosphate <=> Thiamin monophosphate + Diphosphate + CO2 (R10712, EC 2.5.1.3). Catalysed by thiamine-phosphate pyrophosphorylase: thiE (AARI_00580).
9. Thiamin monophosphate => Thiamin diphosphate. ATP + Thiamin monophosphate <=> ADP + Thiamin diphosphate (R00617, EC 2.7.4.16). Catalysed by thiamine-monophosphate kinase: thiL (AARI_14330).

## NAD biosynthesis, tryptophan => quinolinate => NAD (module M00912, partly present)
1. L-Tryptophan => L-Formylkynurenine. L-Tryptophan + Oxygen <=> L-Formylkynurenine (R00678, EC 1.13.11.11). Catalysed by tryptophan 2,3-dioxygenase: kynA (AARI_06140).
2. L-Formylkynurenine => L-Kynurenine. Reaction R01959. No gene is listed for this step.
3. L-Kynurenine => 3-Hydroxy-L-kynurenine. Reaction R01960. No gene is listed for this step.
4. 3-Hydroxy-L-kynurenine => 3-Hydroxyanthranilate. 3-Hydroxy-L-kynurenine + H2O <=> 3-Hydroxyanthranilate + L-Alanine (R02668, EC 3.7.1.3). Catalysed by kynureninase: kynU (AARI_02150).
5. 3-Hydroxyanthranilate => 2-Amino-3-carboxymuconate semialdehyde. Reaction R02665. No gene is listed for this step.
6. 2-Amino-3-carboxymuconate semialdehyde => Quinolinate. Quinolinate + H2O <=> 2-Amino-3-carboxymuconate semialdehyde (R04293). Non-enzymatic.
7. Quinolinate => Nicotinate D-ribonucleotide. Reaction R03348 (nadC), as in step 3 of module M00115.
8. Nicotinate D-ribonucleotide => Deamino-NAD+. Reaction R03005 (nadD), as in step 4 of module M00115.
9. Deamino-NAD+ => NAD+. Reaction R00189 (nadE), as in step 5 of module M00115.

## Pantothenate biosynthesis, valine/L-aspartate => pantothenate (module M00119, partly present)
1. L-Valine <=> 3-Methyl-2-oxobutanoic acid. L-Valine + 2-Oxoglutarate <=> 3-Methyl-2-oxobutanoic acid + L-Glutamate (R01214, EC 2.6.1.42). Catalysed by branched-chain amino acid aminotransferase: ilvE (AARI_14250).
2. 3-Methyl-2-oxobutanoic acid => 2-Dehydropantoate. 5,10-Methylenetetrahydrofolate + 3-Methyl-2-oxobutanoic acid + H2O <=> Tetrahydrofolate + 2-Dehydropantoate (R01226, EC 2.1.2.11). Catalysed by 3-methyl-2-oxobutanoate hydroxymethyltransferase: panB (AARI_20590).
3. 2-Dehydropantoate => (R)-Pantoate. Reaction R02472. No gene is listed for this step.
4. New starting compound: L-Aspartate => beta-Alanine. L-Aspartate <=> beta-Alanine + CO2 (R00489, EC 4.1.1.11). Catalysed by aspartate 1-decarboxylase: panD (AARI_27510).
5. (R)-Pantoate + beta-Alanine => Pantothenate. ATP + (R)-Pantoate + beta-Alanine <=> AMP + Diphosphate + Pantothenate (R02473, EC 6.3.2.1). Catalysed by pantoate--beta-alanine ligase: panC (AARI_00920).

## Molybdenum cofactor biosynthesis, GTP => molybdenum cofactor (module M00880, partly present)
1. GTP => (8S)-3',8-Cyclo-7,8-dihydroguanosine 5'-triphosphate. GTP + S-Adenosyl-L-methionine + Reduced acceptor <=> (8S)-3',8-Cyclo-7,8-dihydroguanosine 5'-triphosphate + 5'-Deoxyadenosine + L-Methionine + Acceptor (R09394, EC 4.1.99.22). Catalysed by GTP 3',8-cyclase: moaA (AARI_04650).
2. (8S)-3',8-Cyclo-7,8-dihydroguanosine 5'-triphosphate => Precursor Z. (8S)-3',8-Cyclo-7,8-dihydroguanosine 5'-triphosphate + H2O <=> Precursor Z + Diphosphate (R11372, EC 4.6.1.17). Catalysed by cyclic pyranopterin monophosphate synthase: moaC (AARI_04570).
3. Precursor Z => Molybdopterin. Precursor Z + 2 Thiocarboxy-[sulfur-carrier protein] <=> Molybdopterin + 2 Sulfur-carrier protein (R09395, EC 2.8.1.12). Catalysed by molybdopterin synthase catalytic subunit: moaE (AARI_04610).
4. Molybdopterin => Adenylated molybdopterin. Reaction R09726. No gene is listed for this step.
5. Adenylated molybdopterin => Molybdoenzyme molybdenum cofactor. Adenylated molybdopterin + Molybdate <=> Molybdoenzyme molybdenum cofactor + AMP + H2O (R09735, EC 2.10.1.1). Catalysed by molybdopterin molybdotransferase: moeA (AARI_04580), AARI_04680.

## Further reactions
* Uroporphyrinogen III => Precorrin 2. 2 S-Adenosyl-L-methionine + Uroporphyrinogen III <=> 2 S-Adenosyl-L-homocysteine + Precorrin 2 (R03194, EC 2.1.1.107). Catalysed by uroporphyrin-III C-methyltransferase: cobA (AARI_18360), cobA (AARI_27360).
* Malonyl-[acp] methyl ester => 3-Ketoglutaryl-[acp] methyl ester. Malonyl-[acp] methyl ester + Malonyl-[acyl-carrier protein] <=> 3-Ketoglutaryl-[acp] methyl ester + CO2 + Acyl-carrier protein (R10115, EC 2.3.1.179). Catalysed by 3-oxoacyl-[acyl-carrier-protein] synthase II: AARI_15280.
* 3-Ketoglutaryl-[acp] methyl ester => 3-Hydroxyglutaryl-[acp] methyl ester. 3-Ketoglutaryl-[acp] methyl ester + NADPH + H+ <=> 3-Hydroxyglutaryl-[acp] methyl ester + NADP+ (R10116, EC 1.1.1.100). Catalysed by 3-oxoacyl-[acyl-carrier protein] reductase: fabG (AARI_02810), fabG (AARI_15930), AARI_16150.
* Glutaryl-[acp] methyl ester => 3-Ketopimeloyl-[acp] methyl ester. Glutaryl-[acp] methyl ester + Malonyl-[acyl-carrier protein] <=> 3-Ketopimeloyl-[acp] methyl ester + CO2 + Acyl-carrier protein (R10119, EC 2.3.1.179). Catalysed by 3-oxoacyl-[acyl-carrier-protein] synthase II: AARI_15280.
* 3-Ketopimeloyl-[acp] methyl ester => 3-Hydroxypimeloyl-[acp] methyl ester. 3-Ketopimeloyl-[acp] methyl ester + NADPH + H+ <=> 3-Hydroxypimeloyl-[acp] methyl ester + NADP+ (R10120, EC 1.1.1.100). Catalysed by 3-oxoacyl-[acyl-carrier protein] reductase: fabG, AARI_16150.
* 2-Methoxy-6-all-trans-polyprenyl-1,4-benzoquinol => 5-Methoxy-2-methyl-3-(all-trans-polyprenyl)benzene-1,4-diol. S-Adenosyl-L-methionine + 2-Methoxy-6-all-trans-polyprenyl-1,4-benzoquinol <=> S-Adenosyl-L-homocysteine + 5-Methoxy-2-methyl-3-(all-trans-polyprenyl)benzene-1,4-diol (R09737, EC 2.1.1.201). Catalysed by demethylmenaquinone methyltransferase / 2-methoxy-6-polyprenyl-1,4-benzoquinol methylase: AARI_01330.
* D-Fructose 6-phosphate => D-Mannose 6-phosphate. D-Mannose 6-phosphate <=> D-Fructose 6-phosphate (R00772, EC 5.3.1.8). Catalysed by mannose-6-phosphate isomerase: manA (AARI_07660).
* D-Glucose 1-phosphate => UDP-glucose. UTP + D-Glucose 1-phosphate <=> Diphosphate + UDP-glucose (R00289, EC 2.7.7.9). Catalysed by UTP--glucose-1-phosphate uridylyltransferase: galU (AARI_14490).
* UDP-glucose => UDP-glucuronate. UDP-glucose + H2O + 2 NAD+ <=> UDP-glucuronate + 2 NADH + 2 H+ (R00286, EC 1.1.1.22). Catalysed by UDPglucose 6-dehydrogenase: AARI_23120.
* 2-Oxo-3-hydroxy-4-phosphobutanoate <=> O-Phospho-4-hydroxy-L-threonine. O-Phospho-4-hydroxy-L-threonine + 2-Oxoglutarate <=> 2-Oxo-3-hydroxy-4-phosphobutanoate + L-Glutamate (R05085, EC 2.6.1.52). Catalysed by phosphoserine aminotransferase: serC (AARI_05600).
* 3-Aminopropanal => beta-Alanine. 3-Aminopropanal + NAD+ + H2O <=> beta-Alanine + NADH + H+ (R00904, EC 1.2.1.3). Catalysed by aldehyde dehydrogenase (NAD+): AARI_00620, AARI_07370.
* 8-Amino-7-(carboxyamino)nonanoate => Dethiobiotin. 8-Amino-7-(carboxyamino)nonanoate + ATP <=> Dethiobiotin + ADP + Orthophosphate (R12934, EC 6.3.3.3). Catalysed by dethiobiotin synthetase: bioD.
* Dihydrolipoylprotein => Enzyme N6-(dihydrolipoyl)lysine. Dihydrolipoylprotein + Lipoyl-carrier protein E2 <=> Glycine cleavage system H + Enzyme N6-(dihydrolipoyl)lysine (R12432, EC 2.3.1.204). Catalysed by lipoyl-[GcvH]:protein N-lipoyltransferase: AARI_17750.
* D-Ribose 5-phosphate + D-Glyceraldehyde 3-phosphate + L-Glutamine => Pyridoxal phosphate. D-Ribose 5-phosphate + D-Glyceraldehyde 3-phosphate + L-Glutamine <=> Pyridoxal phosphate + L-Glutamate + 3 H2O + Orthophosphate (R10089, EC 4.3.3.6). Catalysed by pyridoxal 5'-phosphate synthase pdxS subunit: pdxS (AARI_17600); pyridoxal 5'-phosphate synthase pdxT subunit: pdxT (AARI_17500).
* Chorismate => 4-Amino-4-deoxychorismate. Chorismate + L-Glutamine <=> 4-Amino-4-deoxychorismate + L-Glutamate (R01716, EC 2.6.1.85). Catalysed by para-aminobenzoate synthetase component II: trpG (AARI_00200); para-aminobenzoate synthetase: AARI_25430.
* 4-Amino-4-deoxychorismate => 4-Aminobenzoate. 4-Amino-4-deoxychorismate <=> 4-Aminobenzoate + Pyruvate (R05553, EC 4.1.3.38). Catalysed by 4-amino-4-deoxychorismate lyase: pabC (AARI_25450).
* Phylloquinone => Phylloquinol. Phylloquinone + NADH + H+ <=> Phylloquinol + NAD+ (R03816, EC 1.6.5.2). Catalysed by NAD(P)H dehydrogenase (quinone): AARI_02600.
* Heme => Heme O. Heme + H2O + trans,trans-Farnesyl diphosphate <=> Heme O + Diphosphate (R07411, EC 2.5.1.141). Catalysed by heme o synthase: cyoE (AARI_18860).
* Heme O => Heme A. Heme O + H2O + 2 Acceptor <=> Heme A + 2 Reduced acceptor (R07412, EC 1.17.99.9). Catalysed by heme a synthase: AARI_07750, AARI_18830.
* GTP => 7,8-Dihydroneopterin 3'-triphosphate. GTP + H2O <=> 7,8-Dihydroneopterin 3'-triphosphate + Formate (R00424, EC 3.5.4.16). Catalysed by GTP cyclohydrolase IA: folE.
* 4-Methyl-5-(2-phosphooxyethyl)thiazole + 4-Amino-5-hydroxymethyl-2-methylpyrimidine diphosphate => Thiamin monophosphate. 4-Amino-5-hydroxymethyl-2-methylpyrimidine diphosphate + 4-Methyl-5-(2-phosphooxyethyl)thiazole <=> Diphosphate + Thiamin monophosphate (R03223, EC 2.5.1.3). Catalysed by thiamine-phosphate pyrophosphorylase: thiE.
* Menaquinone => Menaquinol. Menaquinone + H+ + NADH <=> Menaquinol + NAD+ (R02964, EC 1.6.5.2). Catalysed by NAD(P)H dehydrogenase (quinone): AARI_02600.
* NAD+ => NADP+. ATP + NAD+ <=> ADP + NADP+ (R00104, EC 2.7.1.23). Catalysed by NAD+ kinase: ppnK (AARI_11610).
* Dihydrofolate <=> Folate. Dihydrofolate + NAD+ <=> Folate + NADH + H+ (R02235, EC 1.5.1.3). Catalysed by dihydrofolate reductase: folA.
* Folate => Tetrahydrofolate. Tetrahydrofolate + 2 NAD+ <=> Folate + 2 NADH + 2 H+ (R00937, EC 1.5.1.3). Catalysed by dihydrofolate reductase: folA.
* Tetrahydrofolate <=> THF-L-glutamate. ATP + Tetrahydrofolate + L-Glutamate <=> ADP + Orthophosphate + THF-L-glutamate (R00942, EC 6.3.2.17). Catalysed by dihydrofolate synthase / folylpolyglutamate synthase: folC.
* Folate => Tetrahydrofolate. Tetrahydrofolate + 2 NADP+ <=> Folate + 2 NADPH + 2 H+ (R00940, EC 1.5.1.3). Catalysed by dihydrofolate reductase: folA.
* Dihydrofolate <=> Folate. Dihydrofolate + NADP+ <=> Folate + NADPH + H+ (R02236, EC 1.5.1.3). Catalysed by dihydrofolate reductase: folA.
* 4-Amino-5-hydroxymethyl-2-methylpyrimidine => 4-Amino-2-methyl-5-(phosphooxymethyl)pyrimidine. ATP + 4-Amino-5-hydroxymethyl-2-methylpyrimidine <=> ADP + 4-Amino-2-methyl-5-(phosphooxymethyl)pyrimidine (R03471, EC 2.7.1.49). Catalysed by hydroxymethylpyrimidine/phosphomethylpyrimidine kinase: thiD.
* 5-(2-Hydroxyethyl)-4-methylthiazole => 4-Methyl-5-(2-phosphooxyethyl)thiazole. ATP + 5-(2-Hydroxyethyl)-4-methylthiazole <=> ADP + 4-Methyl-5-(2-phosphooxyethyl)thiazole (R04448, EC 2.7.1.50). Catalysed by hydroxyethylthiazole kinase: thiM (AARI_00590).
* Enzyme N6-(dihydrolipoyl)lysine <=> Enzyme N6-(lipoyl)lysine. Enzyme N6-(dihydrolipoyl)lysine + NAD+ <=> Enzyme N6-(lipoyl)lysine + NADH + H+ (R07618, EC 1.8.1.4). Catalysed by dihydrolipoyl dehydrogenase: lpdA (AARI_20270).
* Pyridoxal <=> Pyridoxal phosphate. ATP + Pyridoxal <=> ADP + Pyridoxal phosphate (R00174, EC 2.7.1.35). Catalysed by pyridoxine kinase: AARI_03550.
* L-Methionine => S-Adenosyl-L-methionine. Orthophosphate + Diphosphate + S-Adenosyl-L-methionine <=> ATP + L-Methionine + H2O (R00177, EC 2.5.1.6). Catalysed by S-adenosylmethionine synthetase: metK (AARI_17070).
* Nicotinamide => Nicotinate. Nicotinamide + H2O <=> Nicotinate + Ammonia (R01268, EC 3.5.1.19). Catalysed by nicotinamidase/pyrazinamidase: pncA (AARI_12890).
* Nicotinate => Nicotinate D-ribonucleotide. Nicotinate D-ribonucleotide + Diphosphate + ADP + Orthophosphate <=> Nicotinate + 5-Phospho-alpha-D-ribose 1-diphosphate + ATP + H2O + H+ (R01724, EC 6.3.4.21). Catalysed by nicotinate phosphoribosyltransferase: pncB (AARI_12900).
* Pyridoxine <=> Pyridoxine phosphate. ATP + Pyridoxine <=> ADP + Pyridoxine phosphate (R01909, EC 2.7.1.35). Catalysed by pyridoxine kinase: AARI_03550.
* L-Cysteine => [Enzyme]-S-sulfanylcysteine. [Enzyme]-cysteine + L-Cysteine <=> [Enzyme]-S-sulfanylcysteine + L-Alanine (R07460, EC 2.8.1.7). Catalysed by cysteine desulfurase: AARI_13480, AARI_21150.
* Octanoic acid => [Lipoyl-carrier protein E2]-N6-octanoyl-L-lysine. ATP + Octanoic acid + Lipoyl-carrier protein E2 <=> [Lipoyl-carrier protein E2]-N6-octanoyl-L-lysine + AMP + Diphosphate (R12429, EC 6.3.1.20). Catalysed by lipoate---protein ligase: lplA (AARI_16020).
* 7,8-Dihydrobiopterin => Tetrahydrobiopterin. Tetrahydrobiopterin + NADP+ <=> 7,8-Dihydrobiopterin + NADPH + H+ (R11765, EC 1.5.1.3). Catalysed by dihydrofolate reductase: folA.
* THF-polyglutamate <=> THF-polyglutamate. ATP + THF-polyglutamate(n) + L-Glutamate <=> ADP + Orthophosphate + THF-polyglutamate(n+1) (R04241, EC 6.3.2.17). Catalysed by dihydrofolate synthase / folylpolyglutamate synthase: folC.

## Modules complete in this genome
* Adenine ribonucleotide biosynthesis, IMP => ADP,ATP (M00049)
* Pyrimidine ribonucleotide biosynthesis, UMP => UDP/UTP,CDP/CTP (M00052)
* C1-unit interconversion, prokaryotes (M00140)
* NAD biosynthesis, aspartate => quinolinate => NAD (M00115)
* Coenzyme A biosynthesis, pantothenate => CoA (M00120)
* Biotin biosynthesis, pimeloyl-ACP/CoA => biotin (M00123)
* Lipoic acid biosynthesis, plants and bacteria, octanoyl-ACP => dihydrolipoyl-E2/H (M00881)
* Pyridoxal phosphate biosynthesis, R5P + glyceraldehyde-3P + glutamine => pyridoxal-P (M00916)
